One subsystem of AGORA2 Pseudomonas aeruginosa PAK, a genome-scale metabolic model of Pseudomonas aeruginosa PAK, version 2.01: 6 reactions and 10 genes.
Reactions are grouped by the subsystem they have in other AGORA2 strains.

reaction | equation | compartment | EC | gene rule | PMID
NG,NG-Dimethyl-L-arginine dimethylamidohydrolase | NG,NG-Dimethyl-L-arginine + H2O <-> L-citrulline + Dimethylamine | cytoplasm | 3.5.3.18 | Y880_RS02860 | -
Malonate decarboxylase | Malonate + H+ -> Acetate + CO2 | cytoplasm | 4.1.1.89 | unknown gene and Y880_RS27655 and unknown gene and Y880_RS27650 and unknown genes | -
Protein arginine iminohydrolase | L-Arginyl-Protein + H2O + H+ <-> Ammonium + Protein L-citrulline | cytoplasm | - | Y880_RS04540 | -
NADPH protein-disulfide oxidoreductase | NADP+ + Protein dithiol <-> H+ + NADPH + Protein disulfide | cytoplasm | - | Y880_RS22740 or Y880_RS09730 | -
triphosphoribosyl-dephospho-CoA synthase | ATP + Dephospho-CoA + H+ <-> Adenine + 2-(5-triphosphoribosyl)-3-dephospho-CoA | cytoplasm | - | WP_003094968.1 or Y880_RS28675 or Y880_RS21600 | -
Peptide-methionine thioredoxin-disulfide S-oxidoreductase | H2O + Peptide-L-methionine + Oxidized thioredoxin <-> Peptide-L-methionine (R)-S-oxide + Reduced thioredoxin | cytoplasm | - | Y880_RS12100 | -

Genes: Y880_RS02860, Y880_RS27655, Y880_RS27650, Y880_RS04540, Y880_RS22740, Y880_RS09730, WP_003094968.1, Y880_RS28675, Y880_RS21600, Y880_RS12100

Subsystem: Others